SRR9221899.asm1 (Gibbons-Lab/2021_microbiome_course_data): Cofactor and Prosthetic Group Biosynthesis
Organism: an organism or community that the file does not name
102 reactions and 89 genes.
The model file names no subsystems; reactions are grouped by the subsystem or pathway that their identifiers have in BiGG, VMH, KEGG or MetaCyc, so a group may be only a fragment of its pathway.

- 4-aminobenzoyl-glutamate + H2O ⇌ 4-Aminobenzoate + L-Glutamate in the cytosol. P-aminobenzoyl-glutamate hydrolase, encoded by k79_100_207 and k79_33_32.
- 4-Aminobenzoate + 6-hydroxymethyl-dihydropterin pyrophosphate → Dihydropteroate + Diphosphate in the cytosol. Dihydropteroate synthase (EC 2.5.1.15), encoded by k79_37_27.
- ATP + Dihydropteroate + L-Glutamate → ADP + 7,8-Dihydrofolate + H+ + Phosphate in the cytosol. Dihydrofolate synthase (EC 6.3.2.12, 6.3.2.17), encoded by k79_83_42.
- 7,8-Dihydrofolate + H+ + NADPH ⇌ NADP+ + 5,6,7,8-Tetrahydrofolate in the cytosol. Dihydrofolate reductase (EC 1.5.1.3), encoded by k79_100_226 or k79_37_27 or k79_43_38 or k79_59_53 or k79_59_54.
- ATP + L-Glutamate + TRNA (Glu) → AMP + L-Glutamyl-tRNA(Glu) + Diphosphate in the cytosol. Glutamyl-tRNA synthetase (EC 6.1.1.17, 6.1.1.24), encoded by k79_100_10 or k79_96_9.
- L-Glutamyl-tRNA(Glu) + H+ + NADPH → L-Glutamate 1-semialdehyde + NADP+ + TRNA (Glu) in the cytosol. Glutamyl-tRNA reductase (EC 1.2.1.70), encoded by k79_80_1.
- L-Glutamate 1-semialdehyde ⇌ 5-Amino-4-oxopentanoate in the cytosol. Glutamate-1-semialdehyde aminotransferase (EC 5.4.3.8), encoded by k79_80_2.
- 2 5-Amino-4-oxopentanoate → 2 H2O + H+ + Porphobilinogen in the cytosol. Porphobilinogen synthase (EC 4.2.1.24), encoded by k79_80_6.
- H2O + 4 Porphobilinogen → Hydroxymethylbilane + 4 Ammonium in the cytosol. Hydroxymethylbilane synthase (EC 2.5.1.61, 4.3.1.8), encoded by k79_80_4.
- Hydroxymethylbilane → H2O + Uroporphyrinogen III in the cytosol. Uroporphyrinogen-III synthase (EC 4.2.1.75), encoded by k79_80_5.
- 2 S-Adenosyl-L-methionine + Uroporphyrinogen III → 2 S-Adenosyl-L-homocysteine + Dihydrosirohydrochlorin + H+ in the cytosol. Uroporphyrinogen methyltransferase (EC 2.1.1.107), encoded by k79_80_5 or (k79_80_5 and k79_80_7).
- Dihydrosirohydrochlorin + NAD+ → H+ + NADH + Sirohydrochlorin in the cytosol. Sirohydrochlorin dehydrogenase (NAD) (EC 1.3.1.76), encoded by k79_80_5 or k79_80_7 or (k79_80_5 and k79_80_7).
- Fe2+ + Sirohydrochlorin → 3 H+ + Siroheme in the cytosol. Sirohydrochlorin ferrochelatase (EC 4.99.1.4), encoded by k79_80_5 or k79_80_7 or (k79_80_5 and k79_80_7).
- 4 H+ + Uroporphyrinogen III → 4 CO2 + Coproporphyrinogen III in the cytosol. Uroporphyrinogen decarboxylase (uroporphyrinogen III) (EC 4.1.1.37), no gene assigned.
- Coproporphyrinogen III + 2 H+ + O2 → 2 CO2 + 2 H2O + Protoporphyrinogen IX in the cytosol. Coproporphyrinogen oxidase (O2 required) (EC 1.3.3.3), encoded by k79_76_117 or k79_91_49.
- 2 S-Adenosyl-L-methionine + Coproporphyrinogen III → 2 CO2 + 2 5'-Deoxyadenosine + 2 L-Methionine + Protoporphyrinogen IX in the cytosol. Oxygen Independent coproporphyrinogen-III oxidase (EC 1.3.98.3, 1.3.99.22), encoded by k79_76_117 or k79_91_49.
- 5'-Deoxyadenosine + H2O → 5'-deoxyribose + Adenine in the cytosol. 5'-deoxyadenosine nuclosidase, encoded by k79_91_17.
- Glyceraldehyde 3-phosphate + L-Glutamine + D-Ribulose 5-phosphate ⇌ L-Glutamate + 3 H2O + H+ + Phosphate + Pyridoxal 5'-phosphate in the cytosol. Pyridoxal 5-phosphate synthase (EC 4.3.3.6), encoded by k79_96_52 or (k79_96_52 and k79_96_53).
- D-Alanine + Pyridoxal 5'-phosphate → Pyridoxamine 5'-phosphate + Pyruvate in the cytosol. D-alanine transaminase, encoded by k79_16_13.
- H2O + Pyridoxamine 5'-phosphate → Phosphate + Pyridoxamine in the cytosol. Hypothetical enyme (EC 3.1.3.74), no gene assigned.
- Glyceraldehyde 3-phosphate + H+ + Pyruvate → CO2 + 1-deoxy-D-xylulose 5-phosphate in the cytosol. 1-deoxy-D-xylulose 5-phosphate synthase (EC 2.2.1.7), encoded by k79_12_92 or k79_43_11.
- 1-deoxy-D-xylulose 5-phosphate + H+ + NADPH → 2-C-methyl-D-erythritol 4-phosphate + NADP+ in the cytosol. 1-deoxy-D-xylulose reductoisomerase (EC 1.1.1.267), encoded by k79_6_21.
- 2-C-methyl-D-erythritol 4-phosphate + CTP + H+ → 4-(cytidine 5'-diphospho)-2-C-methyl-D-erythritol + Diphosphate in the cytosol. 2-C-methyl-D-erythritol 4-phosphate cytidylyltransferase (EC 2.7.7.60), encoded by k79_100_3 or k79_100_8.
- 4-(cytidine 5'-diphospho)-2-C-methyl-D-erythritol + ATP → 2-phospho-4-(cytidine 5'-diphospho)-2-C-methyl-D-erythritol + ADP + H+ in the cytosol. 4-(cytidine 5'-diphospho)-2-C-methyl-D-erythritol kinase (EC 2.7.1.148), encoded by k79_92_20.
- 2-phospho-4-(cytidine 5'-diphospho)-2-C-methyl-D-erythritol → 2-C-methyl-D-erythritol 2,4-cyclodiphosphate + CMP in the cytosol. 2-C-methyl-D-erythritol 2,4-cyclodiphosphate synthase (EC 4.6.1.12), encoded by k79_100_8.
- 2-C-methyl-D-erythritol 2,4-cyclodiphosphate + NADH → 1-hydroxy-2-methyl-2-(E)-butenyl 4-diphosphate + H2O + NAD+ in the cytosol. 2C-methyl-D-erythritol 2,4 cyclodiphosphate dehydratase, encoded by k79_80_90.
- 1-hydroxy-2-methyl-2-(E)-butenyl 4-diphosphate + H+ + NADH → Dimethylallyl diphosphate + H2O + NAD+ in the cytosol. 1-hydroxy-2-methyl-2-(E)-butenyl 4-diphosphate reductase (dmpp) (EC 1.17.1.2), encoded by k79_59_29 or k79_80_84.
- Dimethylallyl diphosphate + Isopentenyl diphosphate → Geranyl diphosphate + Diphosphate in the cytosol. Dimethylallyltranstransferase (EC 2.5.1.1), encoded by k79_12_91 or k79_83_77.
- Geranyl diphosphate + Isopentenyl diphosphate → Farnesyl diphosphate + Diphosphate in the cytosol. Geranyltranstransferase (EC 2.5.1.10), encoded by k79_12_91 or k79_6_19 or k79_83_77.
- Farnesyl diphosphate + 5 Isopentenyl diphosphate → All-trans-Octaprenyl diphosphate + 5 Diphosphate in the cytosol. Octaprenyl pyrophosphate synthase (EC 2.5.1.90), encoded by k79_83_77.
- 1,4-Dihydroxy-2-naphthoate + H+ + All-trans-Octaprenyl diphosphate → 2-Demethylmenaquinol 8 + CO2 + Diphosphate in the cytosol. 1,4-dihydroxy-2-naphthoate octaprenyltransferase (EC 2.5.1.74), encoded by k79_43_55 and k79_43_56.
- 2-Demethylmenaquinol 8 + S-Adenosyl-L-methionine → S-Adenosyl-L-homocysteine + H+ + Menaquinol 8 in the cytosol. S-adenosylmethione:2-demthylmenaquinole methyltransferase (menaquinone 8) (EC 2.1.1.163), no gene assigned.
- 4-Hydroxybenzoate + All-trans-Octaprenyl diphosphate → 3-Octaprenyl-4-hydroxybenzoate + Diphosphate in the cytosol. Hydroxybenzoate octaprenyltransferase (EC 2.5.1.39), no gene assigned.
- 3-Octaprenyl-4-hydroxybenzoate + H+ → 2-Octaprenylphenol + CO2 in the cytosol. Octaprenyl-hydroxybenzoate decarboxylase (EC 4.1.1.98), encoded by k79_43_54 or k79_43_56 or (k79_43_54 and k79_43_56).
- 2-Octaprenylphenol + 0.5 O2 → 2-Octaprenyl-6-hydroxyphenol in the cytosol. 2-Octaprenylphenol hydroxylase, no gene assigned.
- Farnesyl diphosphate + 8 Isopentenyl diphosphate + H+ → 8 Diphosphate + Undecaprenyl diphosphate in the cytosol. Undecaprenyl diphosphate synthase (EC 2.5.1.31), encoded by k79_6_19 or (k79_6_19 and k79_83_77).
- 1-hydroxy-2-methyl-2-(E)-butenyl 4-diphosphate + H+ + NADH → H2O + Isopentenyl diphosphate + NAD+ in the cytosol. 1-hydroxy-2-methyl-2-(E)-butenyl 4-diphosphate reductase (ipdp) (EC 1.17.1.2), encoded by k79_59_29 or k79_80_84.
- ATP + L-Cysteine + 1-deoxy-D-xylulose 5-phosphate + L-Tyrosine → 4-Hydroxy-benzyl alcohol + 4-Methyl-5-(2-phosphoethyl)-thiazole + L-Alanine + AMP + CO2 + H2O + H+ + Diphosphate in the cytosol. Thiazole phosphate synthesis, encoded by k79_54_30 or k79_76_33 or k79_76_34.
- 2-Methyl-4-amino-5-hydroxymethylpyrimidine diphosphate + 4-Methyl-5-(2-phosphoethyl)-thiazole + H+ → Diphosphate + Thiamin monophosphate in the cytosol. Thiamine-phosphate diphosphorylase (EC 2.5.1.3), encoded by k79_71_23 or k79_71_24.
- ATP + Thiamin monophosphate → ADP + Thiamine diphosphate in the cytosol. Thiamine-phosphate kinase (EC 2.7.4.16), no gene assigned.
- H2O + Thiamine diphosphate → H+ + Phosphate + Thiamin monophosphate in the cytosol. Thiamin pyrophosphatase (EC 3.6.1.-, 3.6.1.15), encoded by k79_76_12.
- L-Alanine + Pyridoxal 5'-phosphate → Pyridoxamine 5'-phosphate + Pyruvate in the cytosol. Alanine transaminase, encoded by k79_16_13.
- H2O + Pyridoxal 5'-phosphate → Phosphate + Pyridoxal in the cytosol. Pyridoxal 5-phosphate phosphatase (EC 3.1.3.74), encoded by k79_71_78 or k79_92_37.
- 4-amino-4-deoxychorismate → 4-Aminobenzoate + H+ + Pyruvate in the cytosol. 4-aminobenzoate synthase (EC 4.1.3.38), encoded by k79_91_23.
- Adenosyl cobinamide + ATP → Adenosyl cobinamide phosphate + ADP + H+ in the cytosol. Adenosyl cobinamide kinase (EC 2.7.1.156), encoded by k79_35_55.
- 5-Amino-6-(5'-phosphoribosylamino)uracil + H+ + NADPH → 5-Amino-6-(5'-phosphoribitylamino)uracil + NADP+ in the cytosol. 5-amino-6-(5-phosphoribosylamino)uracil reductase (EC 1.1.1.193), encoded by k79_26_8.
- 5-Amino-6-(5'-phosphoribitylamino)uracil + H2O → 4-(1-D-Ribitylamino)-5-aminouracil + Phosphate in the cytosol. Pyrimidine phosphatase (EC 3.1.3.-, 3.1.3.104), encoded by k79_113_53.
- D-Ribulose 5-phosphate → 3,4-dihydroxy-2-butanone 4-phosphate + Formate in the cytosol. 3,4-Dihydroxy-2-butanone-4-phosphate synthase (EC 4.1.99.12), no gene assigned.
- Dihydromonapterin + H+ + NADPH → NADP+ + Tetrahydromonapterin in the cytosol. Dihydromonapterin reductase, encoded by k79_43_38.
- D-Erythrose 4-phosphate + H2O + NAD+ ⇌ 4-Phospho-D-erythronate + 2 H+ + NADH in the cytosol. Erythrose 4-phosphate dehydrogenase (EC 1.2.1.72), encoded by k79_100_85.
- 4-Phospho-D-erythronate + NAD+ ⇌ H+ + NADH + 2-Oxo-3-hydroxy-4-phosphobutanoate in the cytosol. Erythronate 4-phosphate (4per) dehydrogenase (EC 1.1.1.290), encoded by k79_42_10.
- Fe2+ + Protoporphyrin → 2 H+ + Protoheme in the cytosol. Ferrochelatase (EC 4.99.1.1), no gene assigned.
- ATP + GDP → AMP + H+ + Guanosine 3',5'-bis(diphosphate) in the cytosol. GDP diphosphokinase (EC 2.7.6.5), encoded by k79_113_68 or k79_59_91.
- H2O + Guanosine 3',5'-bis(diphosphate) → GDP + Diphosphate in the cytosol. Guanosine-3',5'-bis(diphosphate) 3'-diphosphatase (EC 3.1.7.2), encoded by k79_113_68 or k79_59_91.
- Oxidized glutathione + H+ + NADPH ⇌ 2 Reduced glutathione + NADP+ in the cytosol. Glutathione oxidoreductase (EC 1.8.1.7), encoded by k79_100_173 or k79_88_1.
- Reduced glutathione + H2O → Cys Gly + L-Glutamate in the periplasm. Glutathione hydralase (periplasmic) (EC 3.4.19.13), no gene assigned.
- GTP + H2O → 2-Amino-4-hydroxy-6-(erythro-1,2,3-trihydroxypropyl)dihydropteridine triphosphate + Formate + H+ in the cytosol. GTP cyclohydrolase I (EC 3.5.4.16), encoded by k79_12_61 or k79_76_97.
- 2-Amino-4-hydroxy-6-(erythro-1,2,3-trihydroxypropyl)dihydropteridine triphosphate + H2O → Dihydroneopterin monophosphate + H+ + Diphosphate in the cytosol. Dihydroneopterin triphosphate pyrophosphatase (EC 3.6.1.67), encoded by k79_35_75 or k79_71_9 or k79_75_3 or k79_93_8.
- Dihydroneopterin monophosphate + H2O → Dihydroneopterin + Phosphate in the cytosol. Dihydroneopterin monophosphate dephosphorylase (EC 3.6.1.-), encoded by k79_111_72 or k79_71_9 or k79_75_3 or k79_93_8.
- Dihydroneopterin ⇌ 6-hydroxymethyl dihydropterin + Glycolaldehyde in the cytosol. Dihydroneopterin aldolase reversible (EC 4.1.2.25), no gene assigned.
- 6-hydroxymethyl dihydropterin + ATP → 6-hydroxymethyl-dihydropterin pyrophosphate + AMP + H+ in the cytosol. 6-hydroxymethyl-dihydropterin pyrophosphokinase (EC 2.7.6.3), encoded by k79_37_27 or k79_37_29.
- ATP + GTP → AMP + Guanosine 3'-diphosphate 5'-triphosphate + H+ in the cytosol. GTP diphosphokinase (EC 2.7.6.5), encoded by k79_113_68 or k79_59_91.
- Guanosine 3'-diphosphate 5'-triphosphate + H2O → GTP + Diphosphate in the cytosol. Guanosine 3'-diphosphate 5'-triphosphate 3'-diphosphatase (EC 3.1.7.2), encoded by k79_59_91.
- Guanosine 3'-diphosphate 5'-triphosphate + H2O → H+ + Phosphate + Guanosine 3',5'-bis(diphosphate) in the cytosol. Guanosine-5'-triphosphate,3'-diphosphate diphosphatase (EC 3.6.1.11, 3.6.1.40), encoded by k79_71_89.
- 4-Methyl-5-(2-hydroxyethyl)-thiazole + ATP → 4-Methyl-5-(2-phosphoethyl)-thiazole + ADP + H+ in the cytosol. Hydroxyethylthiazole kinase (EC 2.7.1.50), encoded by k79_71_24 or k79_71_25.
- 4-Amino-5-hydroxymethyl-2-methylpyrimidine + ATP → 4-Amino-2-methyl-5-phosphomethylpyrimidine + ADP + H+ in the cytosol. Hydroxymethylpyrimidine kinase (ATP) (EC 2.7.1.49), encoded by k79_71_23.
- 4-Amino-2-methyl-5-phosphomethylpyrimidine + ATP → 2-Methyl-4-amino-5-hydroxymethylpyrimidine diphosphate + ADP in the cytosol. Phosphomethylpyrimidine kinase (EC 2.7.4.7), encoded by k79_54_13 or k79_71_23.
- 2-Methyl-4-amino-5-hydroxymethylpyrimidine diphosphate + H2O → 4-Amino-2-methyl-5-phosphomethylpyrimidine + H+ + Phosphate in the cytosol. 2-Methyl-4-amino-5-hydroxymethylpyrimidine diphosphatase, encoded by k79_71_78.
- Chorismate ⇌ Isochorismate in the cytosol. Isochorismate synthase (EC 5.4.4.2), no gene assigned.
- H2O + Isochorismate → 2,3-Dihydro-2,3-dihydroxybenzoate + Pyruvate in the cytosol. Isochorismatase (EC 3.3.2.1), encoded by k79_91_58.
- 2,3-Dihydro-2,3-dihydroxybenzoate + NAD+ ⇌ 2,3-Dihydroxybenzoate + H+ + NADH in the cytosol. 2,3-dihydro-2,3-dihydroxybenzoate dehydrogenase (EC 1.3.1.28), encoded by k79_100_226 or k79_116_55.
- ATP + L-Threonine → ADP + H+ + L-Threonine O-3-phosphate in the cytosol. L threonine kinase (EC 2.7.1.177), encoded by k79_111_4 or k79_35_51.
- H+ + L-Threonine O-3-phosphate → D-1-Aminopropan-2-ol O-phosphate + CO2 in the cytosol. L threonine phosphate decarboxylase (EC 4.1.1.81), encoded by k79_35_60.
- H2O + NAD+ → AMP + 2 H+ + NMN in the cytosol. NAD diphosphatase (EC 3.6.1.22, 3.6.1.9), encoded by k79_37_8 or k79_83_82 or k79_96_11.
- ATP + H+ + NMN → NAD+ + Diphosphate in the cytosol. Nicotinamide-nucleotide adenylyltransferase (EC 2.7.7.1, 2.7.7.18), encoded by k79_91_16.
- H2O + NMN → Ammonium + Nicotinate D-ribonucleotide in the cytosol. Nicotinamide-nucleotide amidase (EC 3.5.1.42), encoded by k79_100_86.
- ATP + NAD+ → ADP + H+ + NADP+ in the cytosol. NAD kinase (EC 2.7.1.23), encoded by k79_113_69.
- H2O + NAD+ → ADPribose + H+ + Nicotinamide in the cytosol. NAD nucleosidase (EC 3.2.2.5, 3.2.2.6, 3.5.1.-), no gene assigned.
- H2O + Nicotinamide → Nicotinate + Ammonium in the cytosol. Nicotinamidase (EC 3.5.1.19), no gene assigned.
- ATP + H2O + Nicotinate + 5-Phospho-alpha-D-ribose 1-diphosphate → ADP + Nicotinate D-ribonucleotide + Phosphate + Diphosphate in the cytosol. Nicotinic acid mononucleotide pyrophosphorylase (EC 6.3.4.21), encoded by k79_91_59.
- ATP + Deamino-NAD+ + Ammonium → AMP + H+ + NAD+ + Diphosphate in the cytosol. NAD synthase (nh3) (EC 6.3.1.5, 6.3.5.1), encoded by k79_91_15.
- O-Succinylbenzoyl-CoA → CoA + 1,4-Dihydroxy-2-naphthoate in the cytosol. Naphthoate synthase (EC 4.1.3.36), no gene assigned.
- Dihydroxyacetone phosphate + L-Glutamine + D-Ribulose 5-phosphate → L-Glutamate + 3 H2O + H+ + Phosphate + Pyridoxal 5'-phosphate in the cytosol. PDBL_3, encoded by k79_96_52 and k79_96_53.
- Dihydroxyacetone phosphate + L-Glutamine + Alpha-D-Ribose 5-phosphate → L-Glutamate + 3 H2O + H+ + Phosphate + Pyridoxal 5'-phosphate in the cytosol. PDBL_4, encoded by k79_96_52 and k79_96_53.
- 2 6,7-Dimethyl-8-(1-D-ribityl)lumazine → 4-(1-D-Ribitylamino)-5-aminouracil + Riboflavin C17H20N4O6 in the cytosol. Riboflavin synthase (EC 2.5.1.9), no gene assigned.
- H+ + NADPH + Riboflavin C17H20N4O6 → NADP+ + Reduced riboflavin in the cytosol. Flavin reductase (EC 1.5.1.30, 1.5.1.41), encoded by k79_100_132.
- ATP + Riboflavin C17H20N4O6 → ADP + FMN C17H19N4O9P + H+ in the cytosol. Riboflavin kinase (EC 2.7.1.26), encoded by k79_91_47.
- ATP + FMN C17H19N4O9P + H+ → FAD + Diphosphate in the cytosol. FMN adenylyltransferase (EC 2.7.7.2), encoded by k79_91_47.
- FMN C17H19N4O9P + H+ + NADH → Reduced FMN + NAD+ in the cytosol. FMN reductase (EC 1.5.1.-, 1.5.1.36, 1.5.1.39, 1.5.1.41, 1.5.1.42), encoded by k79_33_21.
- FMN C17H19N4O9P + H+ + NADPH → Reduced FMN + NADP+ in the cytosol. FMN reductase (EC 1.5.1.-, 1.5.1.38, 1.5.1.39), encoded by k79_100_132 or k79_26_17 or k79_33_21.
- 3-Methyl-2-oxobutanoate + H2O + 5,10-Methylenetetrahydrofolate → 2-Dehydropantoate + 5,6,7,8-Tetrahydrofolate in the cytosol. 3-methyl-2-oxobutanoate hydroxymethyltransferase (EC 2.1.2.11), no gene assigned.
- 2-Dehydropantoate + H+ + NADPH → NADP+ + (R)-Pantoate in the cytosol. 2-dehydropantoate 2-reductase (EC 1.1.1.169), no gene assigned.
- Beta-Alanine + ATP + (R)-Pantoate → AMP + H+ + (R)-Pantothenate + Diphosphate in the cytosol. Pantothenate synthase (EC 6.3.2.1), encoded by k79_59_30.
- ATP + (R)-Pantothenate → D-4'-Phosphopantothenate + ADP + H+ in the cytosol. Pantothenate kinase (EC 2.7.1.33), encoded by k79_65_11 or k79_91_19.
- D-4'-Phosphopantothenate + CTP + L-Cysteine → N-((R)-4-Phosphopantothenoyl)-L-cysteine + CMP + H+ + Diphosphate in the cytosol. Phosphopantothenate-cysteine ligase (EC 6.3.2.5), encoded by k79_65_10.
- N-((R)-4-Phosphopantothenoyl)-L-cysteine + H+ → CO2 + Pantetheine 4'-phosphate in the cytosol. Phosphopantothenoylcysteine decarboxylase (EC 4.1.1.36), encoded by k79_65_10.
- ATP + H+ + Pantetheine 4'-phosphate → Dephospho-CoA + Diphosphate in the cytosol. Pantetheine-phosphate adenylyltransferase (EC 2.7.7.3), encoded by k79_111_77.
- ATP + Dephospho-CoA → ADP + CoA + H+ in the cytosol. Dephospho-CoA kinase (EC 2.7.1.24), encoded by k79_83_57.
- Dihydroxyacetone phosphate + Iminoaspartate → 2 H2O + Phosphate + Quinolinate in the cytosol. Quinolinate synthase (EC 2.5.1.72), no gene assigned.
- 2 H+ + 5-Phospho-alpha-D-ribose 1-diphosphate + Quinolinate → CO2 + Nicotinate D-ribonucleotide + Diphosphate in the cytosol. Nicotinate-nucleotide diphosphorylase (carboxylating) (EC 2.4.2.19), no gene assigned.
- H2O + Pyridoxine 5'-phosphate → Phosphate + Pyridoxine in the cytosol. Pyridoxine 5-phosphate phosphatase (EC 3.1.3.74), encoded by k79_92_37.
- ATP + Pyridoxine → ADP + H+ + Pyridoxine 5'-phosphate in the cytosol. Pyridoxine kinase (EC 2.7.1.35), no gene assigned.